One subsystem of B_coprocola (behzadk/ParaGEM), a genome-scale metabolic model of an organism or community that the file does not name: 10 reactions and 10 genes.
The model file names no subsystems; reactions are grouped by the subsystem or pathway that their identifiers have in BiGG, VMH, KEGG or MetaCyc, so a group may be only a fragment of its pathway.

- L-Aspartate + ATP <=> 4-Phospho-L-aspartate + ADP in the cytosol. Aspartate kinase (EC 2.7.2.4), encoded by EDU99611_1 or EDV02371_1.
- L-Aspartate 4-semialdehyde + Nicotinamide adenine dinucleotide phosphate + Phosphate <=> 4-Phospho-L-aspartate + H+ + Nicotinamide adenine dinucleotide phosphate - reduced in the cytosol. Aspartate-semialdehyde dehydrogenase (EC 1.2.1.11), encoded by EDV00282_1.
- L-Allo-threonine + Nicotinamide adenine dinucleotide phosphate <=> L-2-Amino-3-oxobutanoate + H+ + Nicotinamide adenine dinucleotide phosphate - reduced in the cytosol. L-allo-threonine dehydrogenase (EC 1.1.1.381), encoded by EDU99686_1.
- LL-2,6-Diaminoheptanedioate <=> Meso-2,6-Diaminoheptanedioate in the cytosol. Diaminopimelate epimerase (EC 5.1.1.7), encoded by EDV00701_1.
- Meso-2,6-Diaminoheptanedioate + H+ => CO2 + L-Lysine in the cytosol. Diaminopimelate decarboxylase (EC 4.1.1.20), encoded by EDU99612_1.
- L-Homoserine + Nicotinamide adenine dinucleotide phosphate <=> L-Aspartate 4-semialdehyde + H+ + Nicotinamide adenine dinucleotide phosphate - reduced in the cytosol. Homoserine dehydrogenase (NADPH) (EC 1.1.1.3), encoded by EDV02371_1.
- L-Aspartate 4-semialdehyde + Pyruvate => 2,3-Dihydrodipicolinate + H+ + 2 H2O in the cytosol. Dihydrodipicolinate synthase, encoded by EDV00867_1.
- 2,3-Dihydrodipicolinate + H+ + Nicotinamide adenine dinucleotide phosphate - reduced => Nicotinamide adenine dinucleotide phosphate + 2,3,4,5-Tetrahydrodipicolinate in the cytosol. Dihydrodipicolinate reductase (NADPH) (EC 1.3.1.26), encoded by EDV00603_1.
- 2-Oxoglutarate + N-Succinyl-LL-2,6-diaminoheptanedioate <=> L-Glutamate + N-Succinyl-2-L-amino-6-oxoheptanedioate in the cytosol. Succinyldiaminopimelate transaminase (EC 2.6.1.17), encoded by EDU99103_1.
- H2O + O-Phospho-L-homoserine => Phosphate + L-Threonine in the cytosol. Threonine synthase (EC 4.2.3.1), encoded by EDV02373_1.

Genes: EDV00282_1, EDU99611_1, EDV02371_1, EDU99686_1, EDU99612_1, EDV00701_1, EDV00603_1, EDV00867_1, EDU99103_1, EDV02373_1

Subsystem: Threonine and Lysine Metabolism